Other glycan degradation - Arthrobacter sp. ERGS1:01
KEGG pathway are00511
Organism: Arthrobacter sp. ERGS1:01 (Prokaryotes > Bacteria > Actinomycetota > Arthrobacter)
Projected from a reference pathway through KEGG orthologs, so not all of it need apply to this organism.
Class: Metabolism > Glycan biosynthesis and metabolism

Genes
  AL755_20445: exo-alpha-sialidase [K01186; EC 3.2.1.18]
  AL755_01530: hypothetical protein [K01186; EC 3.2.1.18]
  AL755_20995: hypothetical protein [K12373; EC 3.2.1.52]
  AL755_21000: hypothetical protein [K12373; EC 3.2.1.52]
  AL755_15120: hypothetical protein [K12373; EC 3.2.1.52]
  AL755_05045: beta-N-acetylhexosaminidase [K12373; EC 3.2.1.52]
  AL755_07895: beta-N-acetylhexosaminidase [K12373; EC 3.2.1.52]
  AL755_20985: alpha-mannosidase [K01191; EC 3.2.1.24]
  AL755_05175: alpha-L-fucosidase [K01206; EC 3.2.1.51]
  AL755_05200: hypothetical protein [K01206; EC 3.2.1.51]
  AL755_01695: alpha-L-fucosidase [K01206; EC 3.2.1.51]
  AL755_02480: alpha-L-fucosidase [K01206; EC 3.2.1.51]
  AL755_05210: glycosyl hydrolase [K15923; EC 3.2.1.51]
  AL755_10110: lectin [K15923; EC 3.2.1.51]
  AL755_06680: hypothetical protein [K15923; EC 3.2.1.51]
